1295140.4 (emmamglass/PATHGENN): genome-scale metabolic model of Haemophilus influenzae CGSHiCZ412602
File 1295140.4.sbml in the GitHub repository emmamglass/PATHGENN.

The model has 970 reactions, 1036 metabolites and 633 genes. Metabolites by compartment: cytosol 987, extracellular 49.
The model file names no subsystems; reactions are grouped by the subsystem or pathway that their identifiers have in BiGG, VMH, KEGG or MetaCyc, so a group may be only a fragment of its pathway.

Subsystems (reactions, genes):
- Purine metabolism: 79, 66
- Reactions with no subsystem: 77, 68
- Pyrimidine metabolism: 67, 42
- Exchange and demand reactions: 50, 0
- Transport: 43, 0
- Fatty acid biosynthesis: 40, 13
- Cysteine and methionine metabolism: 26, 27
- Glycolysis / Gluconeogenesis: 26, 29
- Ubiquinone and other terpenoid-quinone biosynthesis: 22, 21
- Glycine, serine and threonine metabolism: 21, 26
- Lipopolysaccharide biosynthesis: 21, 22
- Metabolism of xenobiotics by cytochrome P450: 20, 3
- Phenylalanine, tyrosine and tryptophan biosynthesis: 19, 21
- Amino sugar and nucleotide sugar metabolism: 18, 18
- Valine, leucine and isoleucine biosynthesis: 17, 11
- Folate biosynthesis: 17, 16
- One carbon pool by folate: 15, 11
- Pentose phosphate pathway: 15, 20
- Alanine, aspartate and glutamate metabolism: 14, 15
- Nicotinate and nicotinamide metabolism: 14, 15
- Fructose and mannose metabolism: 13, 18
- Vitamin B6 metabolism: 13, 9
- Pantothenate and CoA biosynthesis: 12, 12
- Arginine and proline metabolism: 12, 13
- Valine, leucine and isoleucine degradation: 12, 5
- Porphyrin and chlorophyll metabolism: 11, 14
- Lysine biosynthesis: 10, 13
- Terpenoid backbone biosynthesis: 10, 9
- Riboflavin metabolism: 10, 10
- Thiamine metabolism: 10, 10
- Glycerophospholipid metabolism: 10, 14
- Selenocompound metabolism: 9, 23
- Methane metabolism: 9, 12
- Drug metabolism - other enzymes: 9, 10
- Starch and sucrose metabolism: 9, 10
- Glyoxylate and dicarboxylate metabolism: 9, 15
- Pyruvate metabolism: 8, 12
- Phenylalanine metabolism: 8, 9
- Biotin metabolism: 7, 9
- Citrate cycle (TCA cycle): 7, 13
- Pentose and glucuronate interconversions: 7, 7
- Galactose metabolism: 7, 5
- Fatty acid elongation: 7, 1
- Glutathione metabolism: 6, 8
- Glucosinolate biosynthesis: 6, 1
- Propanoate metabolism: 5, 7
- Peptidoglycan biosynthesis: 5, 7
- Tryptophan metabolism: 5, 6
- Sulfur metabolism: 5, 8
- Benzoate degradation: 4, 4
- Glycerolipid metabolism: 4, 6
- Streptomycin biosynthesis: 4, 4
- Drug metabolism - cytochrome P450: 4, 3
- Chloroalkane and chloroalkene degradation: 4, 2
- Chlorocyclohexane and chlorobenzene degradation: 4, 1
- Histidine metabolism: 3, 2
- Nitrotoluene degradation: 3, 1
- D-Glutamine and D-glutamate metabolism: 3, 4
- Inositol phosphate metabolism: 3, 2
- Carbon fixation in photosynthetic organisms: 2, 2
- Nitrogen metabolism: 2, 9
- Cyanoamino acid metabolism: 2, 2
- molybdenum cofactor biosynthesis: 2, 7
- Naphthalene degradation: 2, 1
- Fatty Acid Degradation: 2, 2
- Taurine and hypotaurine metabolism: 2, 2
- Sphingolipid metabolism: 2, 3
- D-Alanine metabolism: 2, 3
- Aminobenzoate degradation: 2, 3
- beta-Alanine metabolism: 2, 2
- Toluene degradation: 2, 1
- pyoverdine I biosynthesis: 2, 0
- superpathway of seleno-compound metabolism: 1, 3
- citrate lyase activation: 1, 1
- glycerol degradation V: 1, 2
- C5-Branched dibasic acid metabolism: 1, 2
- mannosylfructose biosynthesis: 1, 1
- cyanate degradation: 1, 1
- enterobacterial common antigen biosynthesis: 1, 2
- Phenylpropanoid biosynthesis: 1, 2
- Biosynthesis of unsaturated fatty acids: 1, 1
- superpathway of (Kdo)2-lipid A biosynthesis: 1, 1
- superpathway of cytosolic glycolysis (plants), pyruvate dehydrogenase and TCA cycle: 1, 4
- Butanoate metabolism: 1, 1
- Tyrosine metabolism: 1, 1
- Retinol metabolism: 1, 1
- pyruvate fermentation to acetate and lactate I: 1, 4
- Glycosphingolipid biosynthesis - ganglio series: 1, 1
- Kdo transfer to lipid IVA III (Chlamydia): 1, 2
- Lipoic acid metabolism: 1, 1
- Xylene degradation: 1, 1
- Limonene and pinene degradation: 1, 1
- Caprolactam degradation: 1, 1
- Steroid hormone biosynthesis: 1, 1
- Biosynthesis of ansamycins: 1, 1
- Lysine degradation: 1, 1
- base-degraded thiamine salvage: 1, 1
- Styrene degradation: 1, 1
- unsaturated, even numbered fatty acid beta-oxidation: 1, 1
- L-methionine biosynthesis IV (archaea): 1, 0
- superpathway of fatty acid biosynthesis initiation (E. coli): 1, 0
- L-lysine biosynthesis I: 1, 0
- iron reduction and absorption: 1, 0
- assimilatory sulfate reduction II: 1, 0
- hydrogen production I: 1, 0
- nitrite-dependent anaerobic methane oxidation: 1, 0
- 1,3-propanediol biosynthesis (engineered): 1, 0
- nitrogen fixation II (flavodoxin): 1, 0

Biomass reaction Biomass Reaction: 0.4 Protein biosynthesis + 0.15 RNA transcription + 0.05 DNA replication + 0.05 Lipid + 0.2 Cofactor Pool + 20 H2O + 20 ATP => Biomass + 20 ADP + 20 Phosphate